Path2Models BMID000000141302: Methane metabolism
Organism: Corynebacterium variabile (strain DSM 44702 / JCM 12073 / NCIMB 30131)
23 reactions and 48 genes.
The model assigns no subsystems; reactions are grouped by the KEGG pathway of their KEGG reaction, so a group may be only a fragment of its pathway. Arrows are two-way because the pipeline did not curate directions.

- D-fructofuranose 1,6-bisphosphate(4-) <=> D-glyceraldehyde 3-phosphate + glycerone phosphate in the intracellular. D-fructose-1,6-bisphosphate D-glyceraldehyde-3-phosphate-lyase (glycerone-phosphate-forming) (EC 4.1.2.13), encoded by CVAR_0399 or MetaCyc_GHOU_413_MONOMER. KEGG R01068, R01070.
- H(+) + ADP + glycerone phosphate <=> ATP + glycerone in the intracellular. ATP:glycerone phosphotransferase (EC 2.7.1.29), encoded by CVAR_2021 or MetaCyc_GHOU_2094_MONOMER. KEGG R01011.
- H(+) + D-fructofuranose 1,6-bisphosphate(4-) + ADP <=> ATP + beta-D-fructofuranose 6-phosphate(2-) in the intracellular. ATP:D-fructose-6-phosphate 1-phosphotransferase (EC 2.7.1.11), encoded by CVAR_1795 or CVAR_1921 or MetaCyc_GHOU_1865_MONOMER. KEGG R00756, R04779.
- H2O + D-fructofuranose 1,6-bisphosphate(4-) <=> beta-D-fructofuranose 6-phosphate(2-) + phosphate in the intracellular. D-Fructose-1,6-bisphosphate 1-phosphohydrolase (EC 3.1.3.11), encoded by CVAR_1921 or CVAR_1795 or MetaCyc_GHOU_1993_MONOMER. KEGG R00762, R04780.
- 2-oxoglutarate + O-phospho-L-serine <=> 3-phospho-hydroxypyruvate + L-glutamate in the intracellular. 3-Phosphoserine:2-oxoglutarate aminotransferase (EC 2.6.1.52), encoded by CVAR_0631 or MetaCyc_GHOU_659_MONOMER. KEGG R04173.
- H(+) + NADH(2-) + 3-phospho-hydroxypyruvate <=> 3-phospho-D-glycerate + NAD(+) in the intracellular. 3-Phospho-D-glycerate:NAD+ 2-oxidoreductase (EC 1.1.1.95), encoded by CVAR_1777 or MetaCyc_GHOU_1847_MONOMER. KEGG R01513.
- 3-phospho-D-glycerate <=> 2-phospho-D-glycerate in the intracellular. 2-Phospho-D-glycerate 2,3-phosphomutase (EC 5.4.2.1, 5.4.2.4), encoded by CVAR_0206 or CVAR_0931 or CVAR_1092 or CVAR_2749 or MetaCyc_GHOU_1819_MONOMER or MetaCyc_GHOU_972_MONOMER or MetaCyc_GHOU_2830_MONOMER. KEGG R01518.
- H2O + phosphoenolpyruvate <=> 2-phospho-D-glycerate in the intracellular. 2-phospho-D-glycerate hydro-lyase (phosphoenolpyruvate-forming) (EC 4.2.1.11), encoded by CVAR_2008 or MetaCyc_GHOU_2080_MONOMER. KEGG R00658.
- H(+) + NADH(2-) + oxaloacetate <=> NAD(+) + (S)-malate in the intracellular. (S)-malate:NAD+ oxidoreductase (EC 1.1.1.299, 1.1.1.37, 1.1.1.38), encoded by CVAR_0899 or MetaCyc_GHOU_940_MONOMER. KEGG R00342.
- H(+) + NADH(2-) + formaldehyde <=> methanol + NAD(+) in the intracellular. methanol:NAD+ oxidoreductase (EC 1.1.1.244), encoded by CVAR_2163 or CVAR_2491. KEGG R00605.
- hydrogen peroxide + formaldehyde <=> methanol + dioxygen in the intracellular. Methanol:oxygen oxidereductase (EC 1.1.3.13), encoded by CVAR_2163 or CVAR_2491. KEGG R00608.
- 2 H(+) + 2 ferrocytochrome c + formaldehyde <=> methanol + 2 ferricytochrome c in the intracellular. methanol:ferricytochrome-c oxidoreductase (EC 1.1.2.7), encoded by CVAR_2163 or CVAR_2491. KEGG R01146.
- formate + NAD(+) <=> NADH(2-) + CO(2) in the intracellular. Formate:NAD+ oxidoreductase (EC 1.2.1.2), encoded by MetaCyc_GHOU_2417_MONOMER or MetaCyc_GHOU_2418_MONOMER. KEGG R00519.
- H(+) + oxaloacetate + phosphate <=> CO(2) + H2O + phosphoenolpyruvate in the intracellular. phosphate:oxaloacetate carboxy-lyase (adding phosphate;phosphoenolpyruvate-forming) (EC 4.1.1.31), encoded by CVAR_1480 or CVAR_0267. KEGG R00345.
- H(+) + CO(2) + reduced ferredoxin + acetyl-CoA(4-) <=> CoA + oxidized ferredoxin + pyruvate in the intracellular. pyruvate:ferredoxin 2-oxidoreductase (CoA-acetylating) (EC 1.2.7.-, 1.2.7.1), encoded by CVAR_0936 or CVAR_0937 or CVAR_0938 or CVAR_0939 or CVAR_1084 or CVAR_2769. KEGG R01196.
- H2O + pyruvate + ATP <=> 2 H(+) + AMP + phosphoenolpyruvate + phosphate in the intracellular. ATP:pyruvate,water phosphotransferase (EC 2.7.9.2), encoded by CVAR_0589 or CVAR_1215 or MetaCyc_GHOU_608_MONOMER. KEGG R00199.
- H2O + O-phospho-L-serine <=> L-serine + phosphate in the intracellular. O-phospho-L-serine phosphohydrolase (EC 3.1.3.2, 3.1.3.26, 3.1.3.3, 3.1.3.8), encoded by CVAR_0725 or MetaCyc_GHOU_757_MONOMER. KEGG R00582.
- (6R)-5,10-methylenetetrahydrofolate + H2O + glycine <=> L-serine + (6S)-5,6,7,8-tetrahydrofolate in the intracellular. 5,10-Methylenetetrahydrofolate:glycine hydroxymethyltransferase (EC 2.1.2.1), encoded by CVAR_1937 or CVAR_0392 or MetaCyc_GHOU_2009_MONOMER. KEGG R00945.
- H2O + glycine + 5,10-methylenetetrahydromethanopterin(3-) <=> L-serine + 5,6,7,8-tetrahydromethanopterin(3-) in the intracellular. 5,10-methylenetetrahydromethanopterin:glycine hydroxymethyltransferase (EC 2.1.2.-, 2.1.2.1), encoded by CVAR_1937. KEGG R09099.
- L-serine + glyoxylate <=> glycine + 3-hydroxypyruvate in the intracellular. L-Serine:glyoxylate aminotransferase (EC 2.6.1.45), encoded by CVAR_1937 or MetaCyc_GHOU_1398_MONOMER. KEGG R00588.
- CoA + acetyl phosphate(2-) <=> acetyl-CoA(4-) + phosphate in the intracellular. acetyl-CoA:phosphate acetyltransferase (EC 2.3.1.8), encoded by CVAR_0455 or MetaCyc_GHOU_471_MONOMER. KEGG R00230.
- acetyl phosphate(2-) + ADP <=> acetate + ATP in the intracellular. ATP:acetate phosphotransferase (EC 2.7.2.1, 2.7.2.15), encoded by CVAR_0456 or MetaCyc_GHOU_472_MONOMER. KEGG R00315.
- formaldehyde + glutathione <=> S-(hydroxymethyl)glutathione(1-) in the intracellular. S-(hydroxymethyl)glutathione synthase (EC 4.4.1.22), no gene assigned. KEGG R06982.

Genes: CVAR_0399, MetaCyc_GHOU_413_MONOMER, CVAR_2008, MetaCyc_GHOU_2080_MONOMER, CVAR_0206, CVAR_0931, CVAR_1092, CVAR_2749, MetaCyc_GHOU_1819_MONOMER, MetaCyc_GHOU_972_MONOMER, MetaCyc_GHOU_2830_MONOMER, CVAR_1795, CVAR_1921, MetaCyc_GHOU_1865_MONOMER, MetaCyc_GHOU_1993_MONOMER, CVAR_0899, MetaCyc_GHOU_940_MONOMER, CVAR_1777, MetaCyc_GHOU_1847_MONOMER, CVAR_0631, MetaCyc_GHOU_659_MONOMER, CVAR_0725, MetaCyc_GHOU_757_MONOMER, CVAR_1937, CVAR_0392, MetaCyc_GHOU_2009_MONOMER, CVAR_0455, MetaCyc_GHOU_471_MONOMER, CVAR_0456, MetaCyc_GHOU_472_MONOMER, CVAR_2021, MetaCyc_GHOU_2094_MONOMER, CVAR_1480, CVAR_0267, CVAR_0589, CVAR_1215, MetaCyc_GHOU_608_MONOMER, CVAR_2163, CVAR_2491, CVAR_0936, CVAR_0937, CVAR_0938, CVAR_0939, CVAR_1084, CVAR_2769, MetaCyc_GHOU_1398_MONOMER, MetaCyc_GHOU_2417_MONOMER, MetaCyc_GHOU_2418_MONOMER